Cofactor and Prosthetic Group Biosynthesis in Sphingobium indicum UT26S
Subsystem of KBase model GCF_000091125.1, a genome-scale metabolic model of Sphingobium indicum UT26S. It holds 5 reactions and 6 genes.
The model file names no subsystems; reactions are grouped by the subsystem or pathway that their identifiers have in BiGG, VMH, KEGG or MetaCyc, so a group may be only a fragment of its pathway.

1. Biotin synthase (rxn08180_c0), EC 2.8.1.6
   S-Adenosyl-L-methionine + S + Dethiobiotin => L-Methionine + H+ + BIOT + 5'-Deoxyadenosine  (cytosol)
   Genes: bioB [SJA_RS08085]

2. 2C-methyl-D-erythritol 2,4 cyclodiphosphate dehydratase (rxn05293_c0)
   NADH + H+ + 2-C-methyl-D-erythritol2-4-cyclodiphosphate => H2O + NAD + 1-Hydroxy-2-methyl-2-butenyl 4-diphosphate  (cytosol)
   Genes: ispG [SJA_RS16630]

3. thiazole phosphate synthesis (rxn09310_c0)
   ATP + L-Tyrosine + L-Cysteine + 1-deoxy-D-xylulose5-phosphate => H2O + CO2 + PPi + AMP + L-Alanine + 2 H+ + 4-Methyl-5--2-phosphoethyl-thiazole + 4-Hydroxy-benzylalcohol  (cytosol)
   Genes: thiS [SJA_RS15665] and SJA_RS10295 and SJA_RS10290

4. Cobalt-precorrin-2 C(20)-methyltransferase (rxn04046_c0), EC 2.1.1.151
   S-Adenosyl-L-methionine + 2 H+ + Cobalt-precorrin 2 <=> S-Adenosyl-homocysteine + Cobalt-precorrin 3  (cytosol)
   Genes: cobI [SJA_RS18215]

5. S-adenosylmethione:2-demethylmenaquinone methyltransferase (rxn10094_c0)
   S-Adenosyl-L-methionine + 2-Demethylmenaquinone 8 => S-Adenosyl-homocysteine + H+ + Menaquinone 8  (cytosol)

Genes: bioB, ispG, thiS, SJA_RS10295, SJA_RS10290, cobI